Entner-Doudoroff pathway I in Phaeodactylum tricornutum
Subsystem of 16bestgem Phaeodactylum tricornutum, a genome-scale metabolic model of Phaeodactylum tricornutum. It holds 7 reactions and 51 genes.

- 2-phospho-D-glycerate <=> phosphoenolpyruvate + H2O in the cytosol. plastidic enolase, encoded by (PHATRDRAFT_bd1874 and PHATRDRAFT_bd1572) or (PHATRDRAFT_56468) or (PHATRDRAFT_56468 and PHATRDRAFT_bd1874 and PHATRDRAFT_bd1572) or (PHATRDRAFT_42962).
- H+ + phosphoenolpyruvate + ADP => pyruvate + ATP in the cytosol. pyruvate kinase 1, encoded by (PHATRDRAFT_45997 and PHATRDRAFT_56445 and PHATRDRAFT_27502 and PHATRDRAFT_49098) or (PHATR_33214) or (PHATRDRAFT_56172) or (PHATRDRAFT_22404) or (PHATRDRAFT_49002 and PHATRDRAFT_56172) or (PHATRDRAFT_37459 and PHATRDRAFT_44799) or (PHATRDRAFT_49002) or (PHATRDRAFT_45997 and PHATRDRAFT_56445 and PHATRDRAFT_27502) or (PHATRDRAFT_49098).
- D-glyceraldehyde 3-phosphate + phosphate + NAD+ <=> H+ + 3-phospho-D-glyceroyl phosphate + NADH in the cytosol. D-Glyceraldehyde-3-phosphate:NAD+ oxidoreductase(phosphorylating), encoded by (PHATRDRAFT_22122) or (PHATRDRAFT_51129 and PHATRDRAFT_51128) or (PHATRDRAFT_25308) or (PHATRDRAFT_51558) or (PHATRDRAFT_23598) or (PHATRDRAFT_32747) or (PHATRDRAFT_50738 and PHATRDRAFT_18228) or (PHATRDRAFT_25308 and PHATRDRAFT_32747) or (PHATRDRAFT_54738).
- 3-phospho-D-glycerate + ATP <=> 3-phospho-D-glyceroyl phosphate + ADP in the cytosol. ATP:3-phospho-D-glycerate 1-phosphotransferase, encoded by (PHATRDRAFT_48983) or (PHATRDRAFT_29157) or (PHATRDRAFT_16599) or (PHATRDRAFT_14138) or (PHATRDRAFT_37372) or (PHATRDRAFT_51125) or (PHATRDRAFT_37201) or (PHATRDRAFT_11319).
- D-glucopyranose 6-phosphate + NADP+ => 6-phospho D-glucono-1,5-lactone + NADPH + H+ in the cytosol. glucose-6-phosphate dehydrogenase, encoded by (PHATRDRAFT_43697) or (PHATRDRAFT_12157) or (PHATRDRAFT_30040) or (PHATRDRAFT_31882).
- 6-phospho D-glucono-1,5-lactone + H2O => H+ + D-gluconate 6-phosphate in the cytosol. 6-phosphogluconolactonase, encoded by (PHATRDRAFT_31882) or (PHATRDRAFT_30040) or (PHATRDRAFT_38631) or (PHATR_44009) or (PHATRDRAFT_47001).
- 2-phospho-D-glycerate <=> 3-phospho-D-glycerate in the cytosol. phosphoglycerate mutase, encoded by (PHATRDRAFT_33839) or (PHATRDRAFT_43253 and PHATRDRAFT_35164) or (PHATRDRAFT_26201) or (PHATRDRAFT_51298) or (PHATRDRAFT_bd1373) or (PHATRDRAFT_41063) or (PHATRDRAFT_47096 and PHATRDRAFT_37201) or (PHATRDRAFT_49149) or (PHATRDRAFT_42857) or (PHATR_43812) or (PHATRDRAFT_43253) or (PHATRDRAFT_47096) or (PHATRDRAFT_35164) or (PHATRDRAFT_47498).